Transport, Mitochondrial in an organism or community that the file does not name
Subsystem of BC01_69 (blhansen/GEM_method_review), a genome-scale metabolic model of an organism or community that the file does not name. It holds 48 reactions and 14 genes.
The model file names no subsystems; reactions are grouped by the subsystem or pathway that their identifiers have in BiGG, VMH, KEGG or MetaCyc, so a group may be only a fragment of its pathway.

1. 4-methyl-2-oxopentanoate mitochondrial transport  via proton symport (4MOPt2im)
   4-methyl-2-oxopentanoate [cytoplasm] + proton [cytoplasm] => 4-methyl-2-oxopentanoate [mitochondrion] + proton [mitochondrion]

2. acetate mitochondrial transport via proton symport (ACt2m)
   acetate [cytoplasm] + proton [cytoplasm] <=> acetate [mitochondrion] + proton [mitochondrion]

3. ADP/ATP transporter, mitochondrial (ATPtm), EC 2.7.4.6
   ADP(3-) [cytoplasm] + ATP(4-) [mitochondrion] => ADP(3-) [mitochondrion] + ATP(4-) [cytoplasm]
   Genes: HGNC:10990 or HGNC:10991 or HGNC:10992

4. CO2 transport (diffusion), mitochondrial (CO2tm)
   carbon dioxide [cytoplasm] <=> carbon dioxide [mitochondrion]

5. L-carnitine transport out of mitochondria via diffusion (CRNtim)
   (R)-carnitine [mitochondrion] => (R)-carnitine [cytoplasm]
   Genes: HGNC:1421

6. iron (II) transport (FE2tm)
   iron(2+) [cytoplasm] + proton [cytoplasm] => iron(2+) [mitochondrion] + proton [mitochondrion]

7. L-glutamine transport via electroneutral transporter (GLNtm)
   L-glutamine [cytoplasm] => L-glutamine [mitochondrion]

8. glycerol transport (GLYCtm)
   glycerol [cytoplasm] <=> glycerol [mitochondrion]

9. glycine passive transport to mitochondria (GLYtm)
   glycine [cytoplasm] <=> glycine [mitochondrion]

10. hydrogen peroxide mitochondrial transport (H2O2tm)
   hydrogen peroxide [cytoplasm] => hydrogen peroxide [mitochondrion]

11. H2O transport, mitochondrial (H2Otm)
   water [cytoplasm] <=> water [mitochondrion]
   Genes: HGNC:642

12. Hydroxymethylglutaryl-CoA reversible mitochondrial transport (HMGCOAtm)
   (3S)-3-hydroxy-3-methylglutaryl-CoA [cytoplasm] <=> (3S)-3-hydroxy-3-methylglutaryl-CoA [mitochondrion]

13. L-lactate transport via diffusion (cytosol to mitochondria) (L_LACtcm)
   (S)-lactate [cytoplasm] => (S)-lactate [mitochondrion]
   Genes: HGNC:643

14. O2 transport (diffusion) (O2tm)
   dioxygen [cytoplasm] <=> dioxygen [mitochondrion]

15. Heme transport to cytosol (PHEMEtm)
   ferroheme b [mitochondrion] <=> ferroheme b [cytoplasm]

16. L-proline transport, mitochondrial (PROtm)
   L-proline [cytoplasm] <=> L-proline [mitochondrion]

17. Facilitated diffusion (r0911)
   L-glutamate(1-) [mitochondrion] + L-proline [cytoplasm] <=> L-glutamate(1-) [cytoplasm] + L-proline [mitochondrion]

18. L-glutamate reversible transport via proton symport, mitochondrial (GLUt2m)
   L-glutamate(1-) [cytoplasm] + proton [cytoplasm] => L-glutamate(1-) [mitochondrion] + proton [mitochondrion]
   Genes: HGNC:10982 or HGNC:10983 or HGNC:10988 or HGNC:19954

19. Mitochondrial Carrier (MC) TCDB:2.A.29.21.1 (r0801)
   GDP(3-) [mitochondrion] + GTP(4-) [cytoplasm] <=> GDP(3-) [cytoplasm] + GTP(4-) [mitochondrion]
   Genes: HGNC:10992

20. Postulated transport reaction (r0921)
   thymine [cytoplasm] => thymine [mitochondrion]

21. Postulated transport reaction (r0926)
   3-phosphonato-D-glycerate(3-) [mitochondrion] => 3-phosphonato-D-glycerate(3-) [cytoplasm]

22. Free diffusion (r0927)
   Acetone [mitochondrion] <=> Acetone [extracellular space]

23. Free diffusion (r0941)
   hydrogencarbonate [cytoplasm] <=> hydrogencarbonate [mitochondrion]

24. Facilitated diffusion (r0975)
   5,6-dihydrothymine [mitochondrion] => 5,6-dihydrothymine [cytoplasm]

25. Transport reaction (r1456)
   proton [cytoplasm] + L-phenylalanine [mitochondrion] => proton [mitochondrion] + L-phenylalanine [cytoplasm]

26. Active transport (r1464)
   acetoacetate [cytoplasm] + pyruvate [mitochondrion] <=> acetoacetate [mitochondrion] + pyruvate [cytoplasm]

27. Mitochondrial Carrier (MC) TCDB:2.A.29.2.7 (r2419)
   2-oxoglutarate(2-) [cytoplasm] + hydrogenphosphate [mitochondrion] => 2-oxoglutarate(2-) [mitochondrion] + hydrogenphosphate [cytoplasm]
   Genes: HGNC:10980

28. transport of bytyrylcarnitine into mitochondrial matrix (C4tmc)
   O-butanoylcarnitine [cytoplasm] <=> O-butanoylcarnitine [mitochondrion]
   Genes: HGNC:1421

29. transport of 3aib_D into mitochondria (3AIB_Dtm)
   (R)-3-aminoisobutyric acid [cytoplasm] <=> (R)-3-aminoisobutyric acid [mitochondrion]

30. diphopshate transporter, mitochondrial (PPItm)
   diphosphate(3-) [cytoplasm] <=> diphosphate(3-) [mitochondrion]

31. transport of ubiquinol into cytosol (q10h2tc)
   ubiquinol-10 [mitochondrion] <=> ubiquinol-10 [cytoplasm]

32. transport of ubiquinone into mitochondria (q10tm)
   coenzyme Q10 [cytoplasm] <=> coenzyme Q10 [mitochondrion]

33. citrate transport, mitochondrial (CITtam)
   citrate(3-) [cytoplasm] + (S)-malate(2-) [mitochondrion] <=> citrate(3-) [mitochondrion] + (S)-malate(2-) [cytoplasm]
   Genes: HGNC:10979

34. malate transport, mitochondrial (MALtm)
   (S)-malate(2-) [cytoplasm] + hydrogenphosphate [mitochondrion] <=> (S)-malate(2-) [mitochondrion] + hydrogenphosphate [cytoplasm]
   Genes: HGNC:10980

35. Mitochondrial Carrier (MC) TCDB:2.A.29.7.2 (r2379)
   cis-aconitate(3-) [mitochondrion] + (S)-malate(2-) [cytoplasm] <=> cis-aconitate(3-) [cytoplasm] + (S)-malate(2-) [mitochondrion]
   Genes: HGNC:10979

36. Lysine mitochondrial transport via ornithine carrier (LYStm)
   proton [mitochondrion] + L-lysinium(1+) [cytoplasm] <=> proton [cytoplasm] + L-lysinium(1+) [mitochondrion]
   Genes: HGNC:10985 or HGNC:22921

37. Mitochondrial Carrier (MC) TCDB:2.A.29.19.1 (r2395)
   L-argininium(1+) [cytoplasm] + proton [cytoplasm] + L-lysinium(1+) [mitochondrion] => L-argininium(1+) [mitochondrion] + proton [mitochondrion] + L-lysinium(1+) [cytoplasm]
   Genes: HGNC:22921

38. Mitochondrial Carrier (MC) TCDB:2.A.29.19.1 (r2400)
   L-argininium(1+) [mitochondrion] + proton [cytoplasm] + ornithine [cytoplasm] => L-argininium(1+) [cytoplasm] + proton [mitochondrion] + ornithine [mitochondrion]
   Genes: HGNC:22921

39. Mitochondrial Carrier (MC) TCDB:2.A.29.19.1 (r2404)
   L-argininium(1+) [cytoplasm] + proton [cytoplasm] + ornithine [mitochondrion] => L-argininium(1+) [mitochondrion] + proton [mitochondrion] + ornithine [cytoplasm]
   Genes: HGNC:22921

40. Mitochondrial Carrier (MC) TCDB:2.A.29.19.1 (r2401)
   L-argininium(1+) [mitochondrion] + proton [cytoplasm] + L-histidine [cytoplasm] => L-argininium(1+) [cytoplasm] + proton [mitochondrion] + L-histidine [mitochondrion]
   Genes: HGNC:22921

41. Mitochondrial Carrier (MC) TCDB:2.A.29.19.1 (r2411)
   L-argininium(1+) [cytoplasm] + L-citrulline [mitochondrion] + proton [cytoplasm] => L-argininium(1+) [mitochondrion] + L-citrulline [cytoplasm] + proton [mitochondrion]
   Genes: HGNC:22921

42. Mitochondrial Carrier (MC) TCDB:2.A.29.19.1 (r2402)
   L-argininium(1+) [mitochondrion] + L-citrulline [cytoplasm] + proton [cytoplasm] => L-argininium(1+) [cytoplasm] + L-citrulline [mitochondrion] + proton [mitochondrion]
   Genes: HGNC:22921

43. Mitochondrial Carrier (MC) TCDB:2.A.29.19.1 (r2410)
   L-citrulline [mitochondrion] + proton [cytoplasm] + L-lysinium(1+) [cytoplasm] => L-citrulline [cytoplasm] + proton [mitochondrion] + L-lysinium(1+) [mitochondrion]
   Genes: HGNC:22921

44. ornithine mitochondrial transport exchange with citruline (ORNt4m)
   L-citrulline [cytoplasm] + proton [cytoplasm] + ornithine [mitochondrion] => L-citrulline [mitochondrion] + proton [mitochondrion] + ornithine [cytoplasm]
   Genes: HGNC:10985 or HGNC:22921

45. Mitochondrial Carrier (MC) TCDB:2.A.29.19.1 (r2396)
   proton [cytoplasm] + L-lysinium(1+) [mitochondrion] + ornithine [cytoplasm] => proton [mitochondrion] + L-lysinium(1+) [cytoplasm] + ornithine [mitochondrion]
   Genes: HGNC:22921

46. Mitochondrial Carrier (MC) TCDB:2.A.29.19.1 (r2403)
   proton [cytoplasm] + L-lysinium(1+) [cytoplasm] + ornithine [mitochondrion] => proton [mitochondrion] + L-lysinium(1+) [mitochondrion] + ornithine [cytoplasm]
   Genes: HGNC:22921

47. Mitochondrial Carrier (MC) TCDB:2.A.29.19.1 (r2398)
   L-citrulline [cytoplasm] + proton [cytoplasm] + L-lysinium(1+) [mitochondrion] => L-citrulline [mitochondrion] + proton [mitochondrion] + L-lysinium(1+) [cytoplasm]
   Genes: HGNC:22921

48. Mitochondrial Carrier (MC) TCDB:2.A.29.19.1 (r2408)
   proton [cytoplasm] + L-histidine [mitochondrion] + ornithine [cytoplasm] => proton [mitochondrion] + L-histidine [cytoplasm] + ornithine [mitochondrion]
   Genes: HGNC:22921

Genes: HGNC:10990, HGNC:10991, HGNC:10992, HGNC:10979, HGNC:1421, HGNC:10982, HGNC:10983, HGNC:10988, HGNC:19954, HGNC:642, HGNC:643, HGNC:10985, HGNC:22921, HGNC:10980